# Streptomycin biosynthesis - Nostoc sp. UHCC 0870
KEGG pathway nosc00521
Organism: Nostoc sp. UHCC 0870 (Prokaryotes > Bacteria > Cyanobacteriota > Nostoc)
Derived from the reference map by orthology, which does not show that the pathway is active here.
Only part of this genome's gene assignments is listed here.
Class: Metabolism > Biosynthesis of other secondary metabolites

Reactions:
* dTDP-glucose => dTDP-4-oxo-6-deoxy-D-glucose. dTDP-glucose <=> dTDP-4-oxo-6-deoxy-D-glucose + H2O (R06513, EC 4.2.1.46). Catalysed by dTDP-glucose 4,6-dehydratase: rfbB (L6494_19685).

Modules complete in this genome:
* dTDP-L-Rha biosynthesis, Glc-1P => dTDP-L-Rha (M00793)
